One subsystem of 1225197.5 (emmamglass/Bacterial_Pathogens_GENRE_Database), a genome-scale metabolic model of Streptococcus mutans B04Sm5: 28 reactions and 28 genes.
The model file names no subsystems; reactions are grouped by the subsystem or pathway that their identifiers have in BiGG, VMH, KEGG or MetaCyc, so a group may be only a fragment of its pathway.
Identifiers like bagr:BA6348_10110 are KEGG genes, often of other species, which seem to stand in for this genome's matching genes.

- 5-Methylthioadenosine + H2O <-> 5-Methylthio-D-ribose + Adenine in the cytosol. 5'-methylthioadenosine nucleosidase (EC 3.2.2.16, 3.2.2.9), encoded by bagr:BA6348_10110 or smj:SMULJ23_0500.
- S-Adenosyl-homocysteine + H2O <-> S-Ribosylhomocysteine + Adenine in the cytosol. S-Adenosyl-L-homocysteine homocysteinylribohydrolase (EC 3.2.2.9), encoded by bagr:BA6348_10110 or smj:SMULJ23_0500.
- S-Ribosylhomocysteine -> N-(3-Oxododecanoyl)homoserine lactone + Homocysteine in the cytosol. S-(5-deoxy-D-ribos-5-yl)-L-homocysteine homocysteine-lyase[(4S)-4,5-dihydroxypentan-2,3-dione-forming] (EC 4.4.1.21), encoded by smc:SmuNN2025_1495 or smc:SmuNN2025_0080.
- Homocysteine + 5-Methyltetrahydrofolate <-> L-Methionine + Tetrahydrofolate in the cytosol. 5-Methyltetrahydrofolate:L-homocysteine S-methyltransferase (EC 2.1.1.13), encoded by daa:AKL17_2636.
- H2O + ATP + L-Methionine -> S-Adenosyl-L-methionine + Phosphate + PPi + H+ in the cytosol. Methionine Adenosyltransferase (EC 2.5.1.6), encoded by smc:SmuNN2025_1647 or smu:SMU_1573.
- S-Adenosyl-L-methionine + Homocysteine -> S-Adenosyl-homocysteine + L-Methionine + H+ in the cytosol. S-Adenosyl-L-methionine:L-homocysteine S-methyltransferase (EC 2.1.1.10), encoded by smu:SMU_952.
- DNA cytosine + S-Adenosyl-L-methionine <-> DNA 5-methylcytosine + S-Adenosyl-homocysteine + H+ in the cytosol. DNA (cytosine-5-)-methyltransferase (EC 2.1.1.37), encoded by mgy:MGMSRv2__4029 or sgq:SGLAD_v1c04160 or echg:FY206_05140 or ank:AnaeK_3948 or smb:smi_0944.
- S-Adenosyl-homocysteine + H2O <-> Homocysteine + Adenosine in the cytosol. S-Adenosyl-L-homocysteine hydrolase (EC 3.3.1.1), no gene assigned.
- Homocysteine + 5-Methyltetrahydropteroyltri-L-glutamate -> L-Methionine + Tetrahydropteroyltri-L-glutamate in the cytosol. 5-Methyltetrahydropteroyltriglutamate---Homocysteine S-Methyltransferase (EC 2.1.1.14), encoded by smu:SMU_873 or smc:SmuNN2025_0623.
- 4-methylthio 2-oxobutyrate + L-Glutamate <-> 2-Oxoglutarate + L-Methionine in the cytosol. 2-keto-4-methylthiobutyrate transamination (EC 2.6.1.5, 2.6.1.57), encoded by mdv:C5Q96_00430.
- L-Cysteate + 2-Oxoglutarate <-> 3-Sulfopyruvate + L-Glutamate in the cytosol. L-Cysteate:2-oxoglutarate aminotransferase (EC 2.6.1.1), encoded by nid:NPIRD3C_1728.
- 3-Sulfinoalanine + 2-Oxoglutarate <-> 3-Sulfinopyruvate + L-Glutamate in the cytosol. 3-Sulfino-L-Alanine:2-Oxoglutarate Aminotransferase (EC 2.6.1.1), encoded by nid:NPIRD3C_1728.
- L-Glutamate + Mercaptopyruvate <-> 2-Oxoglutarate + L-Cysteine in the cytosol. CGT (EC 2.6.1.1, 2.6.1.3), encoded by nid:NPIRD3C_1728.
- H2O + L-Cysteine -> NH3 + Pyruvate + H+ + H2S in the cytosol. L-Cysteine Hydrogen-Sulfide-Lyase (Deaminating; Pyruvate-Forming) (EC 4.1.99.1, 4.4.1.1, 4.4.1.28), encoded by smj:SMULJ23_0459 or fpe:Ferpe_0257.
- Mercaptopyruvate + Sulfite <-> Pyruvate + H2S2O3 in the cytosol. 3-Mercaptopyruvate:cyanide sulfurtransferase (EC 2.8.1.2), encoded by frc:KX01_414.
- L-Cystine + H2O <-> Thiocysteine + NH3 + Pyruvate in the cytosol. L-Cystine L-Cysteine-Lyase (Deaminating) (EC 4.4.1.1, 4.4.1.8), encoded by smj:SMULJ23_0459 or fpe:Ferpe_0257.
- H2S + O-Acetyl-L-serine -> Acetate + L-Cysteine in the cytosol. Cysteine Synthase (EC 2.5.1.47, 2.5.1.65), encoded by smu:SMU_496.
- L-Cysteine + O-Acetyl-L-homoserine -> Acetate + H+ + Cystathionine in the cytosol. O-Acetyl-L-Homoserine Succinate-Lyase (Adding Cysteine) (EC 2.5.1.48), encoded by smc:SmuNN2025_0442.
- L-Cysteine + O-Succinyl-L-homoserine -> Succinate + H+ + (2R)-2-azaniumyl-4-{[(2R)-2-azaniumyl-2-carboxylatoethyl]sulfanyl}butanoate in the cytosol. O-Succinylhomoserine (Thiol)-Lyase (EC 2.5.1.48, 4.2.99.9), encoded by smc:SmuNN2025_0442.
- (2R)-2-azaniumyl-4-{[(2R)-2-azaniumyl-2-carboxylatoethyl]sulfanyl}butanoate + H2O -> NH3 + Pyruvate + Homocysteine in the cytosol. Beta-cystathionase (EC 4.4.1.8), encoded by smj:SMULJ23_0459 or fpe:Ferpe_0257.
- NAD + 2 L-Cysteine <-> NADH + H+ + L-Cystine in the cytosol. L-Cysteine:Nad+ Oxidoreductase (EC 1.8.1.6), no gene assigned.
- H2S + O-Acetyl-L-homoserine -> Acetate + Homocysteine in the cytosol. O-Acetyl-L-Homoserine:Hydrogen Sulfide S-(3-Amino-3-Carboxypropyl)Transferase (EC 2.5.1.49, 4.2.99.10), encoded by smc:SmuNN2025_0871.
- H2O + L-Methionine + trdox <-> L-Methionine S-oxide + trdrd in the cytosol. L-methionine:oxidized-thioredoxin S-oxidoreductase (EC 1.8.4.13, 1.8.4.14), encoded by smu:SMU_1582c.
- 3-Mercaptolactate + NAD <-> NADH + H+ + Mercaptopyruvate in the cytosol. 3-Mercaptolactate:NAD+ oxidoreductase (EC 1.1.1.27), encoded by smu:SMU_1115.
- Succinyl-CoA + L-Homoserine -> O-Succinyl-L-homoserine + CoA in the cytosol. Homoserine O-Succinyltransferase (EC 2.3.1.46), encoded by smc:SmuNN2025_0642.
- H2O + O-Succinyl-L-homoserine -> NH3 + Succinate + H+ + 2-Oxobutyrate in the cytosol. METBALT-RXN (EC 2.5.1.48, 4.3.1.-), encoded by smc:SmuNN2025_0442.
- Acetyl-CoA + L-Homoserine -> O-Acetyl-L-homoserine + CoA in the cytosol. Acetyl-CoA:L-homoserine O-acetyltransferase (EC 2.3.1.31), encoded by smc:SmuNN2025_0642.
- Acetyl-CoA + L-Serine <-> CoA + O-Acetyl-L-serine in the cytosol. Serine Acetyltransferase (EC 2.3.1.30), encoded by mpl:Mpal_1220 or smj:SMULJ23_0127.

Subsystem: Cysteine and methionine metabolism